E3M17 (sirno/niche_expansion_data): Folate biosynthesis
Organism: an organism or community that the file does not name
3 reactions and 3 genes.
The model file names no subsystems; reactions are grouped by the subsystem or pathway that their identifiers have in BiGG, VMH, KEGG or MetaCyc, so a group may be only a fragment of its pathway.

- Dihydroneopterin → Glycolaldehyde + 2 Amino 4 hydroxy 6 hydroxymethyl 7 8 dihydropteridine in the cytosol. Dihydroneopterin aldolase, encoded by SEED_fig_6666666_289144_peg_1908.
- 4-Aminobenzoate + 2 Amino 4 hydroxy 6 hydroxymethyl 7 8 dihydropteridine → Dihydropteroate + H2O in the cytosol. Dihydropteroate synthase, encoded by SEED_fig_6666666_289144_peg_2800.
- Chorismate + Ammonium → 4-amino-4-deoxychorismate + H2O in the cytosol. PABB (EC 2.6.1.85), encoded by SEED_fig_6666666_289144_peg_1423.